One subsystem of Model Exported from COBRA Toolbox (emilpaulitz/PCM), a genome-scale metabolic model of an organism or community that the file does not name: 14 reactions and 9 genes.

1. ATP:L-aspartate 4-phosphotransferase, EC 2.7.2.4
   Adenosine 5-triphosphate + Aspartate + 69.1767 prot_G00330 → Adenosine 5-diphosphate + Aspartyl-4-phosphate  (chloroplast)
   Genes: ATBla_1_1G37930
   Rhea 23776, 23777; KEGG R00480; MetaNetX MNXR96085

2. L-Aspartate-4-semialdehyde:NADP+ oxidoreductase (phosphorylating) (reversible), EC 1.2.1.11
   NADPH + H+, proton + Aspartyl-4-phosphate + 0.44804 prot_standard → NADP+ + Orthophosphate + Aspartate 4-semialdehyde  (chloroplast)
   Rhea 24284, 24285; KEGG R02291; MetaNetX MNXR96039

3. Tetrahydrodipicolinate synthase, EC 4.3.3.7
   Pyruvate + Aspartate 4-semialdehyde + 0.020126 prot_G00578 → H2O, water + H+, proton + (2S,4S)-4-Hydroxy-2,3,4,5-tetrahydrodipicolinate  (chloroplast)
   Genes: ATBla_1_2G44640
   Rhea 34171, 34172; KEGG R10147; MetaNetX MNXR113514

4. DAP aminotransferase, EC 2.6.1.83
   H2O, water + Glutamate + H+, proton + 2,3,4,5-Tetrahydrodipicolinate + 0.614898 prot_G01075 → alpha-Ketoglutarate, 2-Oxoglutarate + Diaminopimelate  (chloroplast)
   Genes: ATBla_1_4G40600
   Rhea 23988, 23989; KEGG R07613; MetaNetX MNXR97144

5. LL-2,6-diaminoheptanedioate:2-oxoglutarate aminotransferase, EC 2.6.1.83
   alpha-Ketoglutarate, 2-Oxoglutarate + Diaminopimelate + 0.614898 prot_G01075 → H2O, water + Glutamate + H+, proton + 2,3,4,5-Tetrahydrodipicolinate  (chloroplast)
   Genes: ATBla_1_4G40600
   Rhea 23988, 23989; KEGG R07613; MetaNetX MNXR97144

6. LL-2,6-diaminoheptanedioate:2-oxoglutarate aminotransferase (reversible), EC 2.6.1.83
   H2O, water + Glutamate + H+, proton + 2,3,4,5-Tetrahydrodipicolinate + 0.614898 prot_G01075 → alpha-Ketoglutarate, 2-Oxoglutarate + Diaminopimelate  (chloroplast)
   Genes: ATBla_1_4G40600
   Rhea 23988, 23989; KEGG R07613; MetaNetX MNXR97144

7. LL-2,6-Diaminoheptanedioate 2-epimerase, EC 5.1.1.7
   Diaminopimelate + 0.070395 prot_G00669 → meso-Diaminopimelate  (chloroplast)
   Genes: ATBla_1_3G49210
   Rhea 15393, 15394; KEGG R02735; MetaNetX MNXR97143

8. DAP decarboxylase, EC 4.1.1.20
   H+, proton + meso-Diaminopimelate + 0.794249 prot_G00708 → CO2, carbon dioxide + Lysine  (chloroplast)
   Genes: ATBla_1_3G23470
   Rhea 15101, 15102; KEGG R00451; MetaNetX MNXR190874

9. DAP decarboxylase, EC 4.1.1.20
   H+, proton + meso-Diaminopimelate + 0.804402 prot_G01257 → CO2, carbon dioxide + Lysine  (chloroplast)
   Genes: ATBla_1_5G20180
   Rhea 15101, 15102; KEGG R00451; MetaNetX MNXR190874

10. LL-2,6-Diaminoheptanedioate 2-epimerase (reversible), EC 5.1.1.7
   meso-Diaminopimelate + 0.070395 prot_G00669 → Diaminopimelate  (chloroplast)
   Genes: ATBla_1_3G49210
   Rhea 15393, 15394; KEGG R02735; MetaNetX MNXR97143

11. L-Aspartate-4-semialdehyde:NADP+ oxidoreductase (phosphorylating), EC 1.2.1.11
   NADP+ + Orthophosphate + Aspartate 4-semialdehyde + 0.44804 prot_standard → NADPH + H+, proton + Aspartyl-4-phosphate  (chloroplast)
   Rhea 24284, 24285; KEGG R02291; MetaNetX MNXR96039

12. ATP:L-aspartate 4-phosphotransferase, EC 2.7.2.4
   Adenosine 5-triphosphate + Aspartate + 42.631 prot_G00746 → Adenosine 5-diphosphate + Aspartyl-4-phosphate  (chloroplast)
   Genes: ATBla_1_3G11080
   Rhea 23776, 23777; KEGG R00480; MetaNetX MNXR96085

13. ATP:L-aspartate 4-phosphotransferase, EC 2.7.2.4
   Adenosine 5-triphosphate + Aspartate + 69.8682 prot_G01181 → Adenosine 5-diphosphate + Aspartyl-4-phosphate  (chloroplast)
   Genes: ATBla_1_4G26780
   Rhea 23776, 23777; KEGG R00480; MetaNetX MNXR96085

14. ATP:L-aspartate 4-phosphotransferase, EC 2.7.2.4
   Adenosine 5-triphosphate + Aspartate + 43.3834 prot_G01400 → Adenosine 5-diphosphate + Aspartyl-4-phosphate  (chloroplast)
   Genes: ATBla_1_5G21210
   Rhea 23776, 23777; KEGG R00480; MetaNetX MNXR96085

Subsystem: MetaCyc:L-lysine biosynthesis VI